iRJ1321_auto (pwendering/respiration_modelling): Amino acid metabolism: Tyrosine metabolism
Organism: an organism or community that the file does not name
19 reactions and 18 genes.

reaction | equation | compartment | EC | gene rule | PMID
l-tyrosine:oxygen oxidoreductase | 0.5 Oxygen + L-Tyrosine → 3,4-Dihydroxy-L-phenylalanine | cytoplasm | 1.10.3.1, 1.14.18.1 | (Naga_100481g2) or (Naga_100010g61) | -
3,4-dihydroxy-l-phenylalanine:oxygen oxidoreductase | 0.5 Oxygen + 3,4-Dihydroxy-L-phenylalanine → Water + Dopaquinone | cytoplasm | 1.10.3.1, 1.14.18.1 | (Naga_100481g2) or (Naga_100010g61) | -
spontaneous | Dopaquinone + leucodopachrome → 3,4-Dihydroxy-L-phenylalanine + L-Dopachrome | cytoplasm | - | - | -
spontaneous | Proton + L-Dopachrome → Carbon dioxide + 5,6-dihydroxyindole | cytoplasm | - | - | -
SPONTANEOUS | Dopaquinone → Proton + leucodopachrome | cytoplasm | - | - | -
tyrosinase | Oxygen + L-Tyrosine → Water + Dopaquinone | cytoplasm | 1.14.18.1 | (Naga_100010g61) or (Naga_100481g2) | -
phenylalanine(histidine) transaminase | Pyruvate + L-Tyrosine → L-Alanine + 3-(4-Hydroxyphenyl)pyruvate | cytoplasm | 2.6.1.58 | Naga_100019g9 | -
5-oxopent-3-ene-1,2,5-tricarboxylate carboxy-lyase | Proton + 5-Carboxy-2-oxohept-3-enedioate → Carbon dioxide + 2-Hydroxyhepta-2,4-dienedioate | cytoplasm | 4.1.1.68 | Naga_100035g38 | -
homogentisate 1,2-dioxygenase | Oxygen + Homogentisate → Proton + 4-Maleylacetoacetate | cytoplasm | 1.13.11.5 | Naga_100109g5 | -
maleylacetoacetate isomerase | 4-Maleylacetoacetate → 4-Fumarylacetoacetate | cytoplasm | 5.2.1.2 | Naga_100005g32 | -
fumarylacetoacetase | Water + 4-Fumarylacetoacetate → Proton + Fumarate + Acetoacetate | cytoplasm | 3.7.1.2 | Naga_100005g32 | -
aldehyde dehydrogenase (nad+) | Water + Nicotinamide adenine dinucleotide + 3,4-Dihydroxyphenylglycolaldehyde → Proton + Reduced nicotinamide adenine dinucleotide + 3,4-Dihydroxymandelic acid | cytoplasm | 1.2.1.3 | (Naga_100963g2) or (Naga_102301g1) or (Naga_101241g2) or (Naga_100048g7) | -
alcohol dehydrogenase | Proton + Reduced nicotinamide adenine dinucleotide + 3,4-Dihydroxyphenylglycolaldehyde ⇌ Nicotinamide adenine dinucleotide + 3,4-Dihydroxyphenylethyleneglycol | cytoplasm | 1.1.1.1 | (Naga_100061g29) or (Naga_103117g1) or (Naga_102909g1) or (Naga_102381g1) or (Naga_102303g1) or (Naga_101811g1) or (Naga_100049g35) or (Naga_100002g151) | -
alcohol dehydrogenase | Proton + Reduced nicotinamide adenine dinucleotide + 2-(4-Hydroxyphenyl)acetaldehyde → Nicotinamide adenine dinucleotide + 4-Hydroxyphenylethanol | cytoplasm | 1.1.1.1 | (Naga_100061g29) or (Naga_103117g1) or (Naga_102909g1) or (Naga_102381g1) or (Naga_102303g1) or (Naga_101811g1) or (Naga_100049g35) or (Naga_100002g151) | -
aldehyde dehydrogenase (nad+) | Water + Nicotinamide adenine dinucleotide + 3,4-Dihydroxyphenylglycolaldehyde → Proton + Reduced nicotinamide adenine dinucleotide + 3,4-Dihydroxymandelic acid | mitochondrion | 1.2.1.3 | (Naga_100963g2) or (Naga_102301g1) or (Naga_101241g2) or (Naga_100048g7) | -
aldehyde dehydrogenase (nad+) | Water + Nicotinamide adenine dinucleotide + 3-Methoxy-4-hydroxyphenylglycolaldehyde → 2 Proton + Reduced nicotinamide adenine dinucleotide + 3-Methoxy-4-hydroxymandelate | cytoplasm | 1.2.1.3 | (Naga_100963g2) or (Naga_102301g1) or (Naga_101241g2) or (Naga_100048g7) | -
aldehyde dehydrogenase (nad+) | Water + Nicotinamide adenine dinucleotide + 3-Methoxy-4-hydroxyphenylglycolaldehyde → 2 Proton + Reduced nicotinamide adenine dinucleotide + 3-Methoxy-4-hydroxymandelate | mitochondrion | 1.2.1.3 | (Naga_100963g2) or (Naga_102301g1) or (Naga_101241g2) or (Naga_100048g7) | -
aldehyde dehydrogenase (nad+) | Water + Nicotinamide adenine dinucleotide + 3,4-Dihydroxyphenylacetaldehyde → 2 Proton + Reduced nicotinamide adenine dinucleotide + 3,4-Dihydroxyphenylacetate | cytoplasm | 1.2.1.3 | (Naga_100963g2) or (Naga_102301g1) or (Naga_101241g2) or (Naga_100048g7) | -
aldehyde dehydrogenase (nad+) | Water + Nicotinamide adenine dinucleotide + 3,4-Dihydroxyphenylacetaldehyde → 2 Proton + Reduced nicotinamide adenine dinucleotide + 3,4-Dihydroxyphenylacetate | mitochondrion | 1.2.1.3 | (Naga_100963g2) or (Naga_102301g1) or (Naga_101241g2) or (Naga_100048g7) | -

Genes: Naga_100061g29, Naga_103117g1, Naga_102909g1, Naga_102381g1, Naga_102303g1, Naga_101811g1, Naga_100049g35, Naga_100002g151, Naga_100481g2, Naga_100010g61, Naga_100005g32, Naga_100019g9, Naga_100035g38, Naga_100109g5, Naga_100963g2, Naga_102301g1, Naga_101241g2, Naga_100048g7